One subsystem of IAI1 (AuReMe/MeneVal), a genome-scale metabolic model of an organism or community that the file does not name: 3 reactions and 1 gene.

- pyruvate + H+ → acetaldehyde + CO2 in the cytosol. pyruvate dehydrogenase (pyruvate oxidase), thiamin-dependent, FAD-binding, encoded by ECIAI1_0911.
- pyruvate + acetaldehyde + H+ → acetoin + CO2 in the cytosol. pyruvate dehydrogenase (pyruvate oxidase), thiamin-dependent, FAD-binding, encoded by ECIAI1_0911.
- 2 acetaldehyde → acetoin in the cytosol. pyruvate dehydrogenase (pyruvate oxidase), thiamin-dependent, FAD-binding, encoded by ECIAI1_0911.

Subsystem: pyruvate fermentation to acetoin III